Butanoate metabolism in Neisseria meningitidis serogroup B (strain M04-240196)
Subsystem of Path2Models BMID000000142741, a genome-scale metabolic model of Neisseria meningitidis serogroup B (strain M04-240196). It holds 8 reactions and 13 genes.
The model assigns no subsystems; reactions are grouped by the KEGG pathway of their KEGG reaction, so a group may be only a fragment of its pathway. Arrows are two-way because the pipeline did not curate directions.

1. Succinate-semialdehyde:NAD+ oxidoreductase (MNXR4909_i), EC 1.2.1.16, 1.2.1.24
   2 H(+) + NADH(2-) + succinate(2-) <=> 4-oxobutanoate + H2O + NAD(+)  (intracellular)
   Genes: NMBM04240196_0725

2. (R,R)-Butane-2,3-diol:NAD+ oxidoreductase (MNXR5668_i), EC 1.1.1.4
   H(+) + NADH(2-) + (R)-acetoin <=> (R,R)-butane-2,3-diol + NAD(+)  (intracellular)
   Genes: NMBM04240196_1561

3. (R)-Acetoin:NAD+ oxidoreductase (MNXR9072_i), EC 1.1.1.303, 1.1.1.4, 1.1.1.5
   H(+) + NADH(2-) + butane-2,3-dione <=> (R)-acetoin + NAD(+)  (intracellular)
   Genes: NMBM04240196_1561

4. Succinate-semialdehyde:NADP+ oxidoreductase (MNXR4910_i), EC 1.2.1.16, 1.2.1.79
   2 H(+) + succinate(2-) + NADPH <=> 4-oxobutanoate + H2O + NADP(+)  (intracellular)
   Genes: NMBM04240196_0725

5. Succinate:ubiquinone oxidoreductase (MNXR35686_i), EC 1.3.5.1
   succinate(2-) + Ubiquinone <=> Ubiquinol + fumarate(2-)  (intracellular)
   Genes: NMBM04240196_1210 or NMBM04240196_1211 or NMBM04240196_1212 or NMBM04240196_1213

6. pyruvate:pyruvate acetaldehydetransferase (decarboxylating) (MNXR392_i), EC 2.2.1.6, 4.1.3.18
   H(+) + 2 pyruvate <=> CO(2) + 2-acetyllactate  (intracellular)
   Genes: NMBM04240196_0652 or NMBM04240196_0653

7. pyruvate:ferredoxin 2-oxidoreductase (CoA-acetylating) (MNXR56605_i), EC 1.2.7.-, 1.2.7.1
   H(+) + CO(2) + reduced ferredoxin + acetyl-CoA(4-) <=> CoA + oxidized ferredoxin + pyruvate  (intracellular)
   Genes: NMBM04240196_0863 or NMBM04240196_0864 or NMBM04240196_0865 or NMBM04240196_1205 or NMBM04240196_1214

8. Acetyl-CoA:formate C-acetyltransferase (MNXR4175_i), EC 1.97.1.4, 2.3.1.54
   CoA + pyruvate <=> acetyl-CoA(4-) + formate  (intracellular)
   Genes: NMBM04240196_0863 or NMBM04240196_0864 or NMBM04240196_0865 or NMBM04240196_1205 or NMBM04240196_1214

Genes: NMBM04240196_0725, NMBM04240196_0652, NMBM04240196_0653, NMBM04240196_1561, NMBM04240196_0863, NMBM04240196_0864, NMBM04240196_0865, NMBM04240196_1205, NMBM04240196_1214, NMBM04240196_1210, NMBM04240196_1211, NMBM04240196_1212, NMBM04240196_1213